glucosinolate biosynthesis from trihomomethionine in an organism or community that the file does not name
Subsystem of bsubtilis (hollowjellyfish0405/GEM-Analysis-gapseq-AlphaGEM-Zebrafish), a genome-scale metabolic model of an organism or community that the file does not name. It holds 7 reactions and 4 genes.

1. L-Cysteine hydrogen-sulfide-lyase (deaminating; pyruvate-forming) (rxn00566_c0), EC 4.4.1.1, 4.2.1.15
   H2O + L-Cysteine → H+ + Pyruvate + NH3 + H2S  (cytosol)
   Genes: sp_O05394_O05394 or sp_O31631_O31631 or sp_O31632_O31632 or sp_Q08432_Q08432

2. L-Cystine L-Cysteine-lyase (deaminating) (rxn01735_c0), EC 4.4.1.1, 4.2.1.15
   H2O + L-Cystine ⇌ Pyruvate + NH3 + Thiocysteine  (cytosol)
   Genes: sp_O05394_O05394 or sp_O31631_O31631 or sp_O31632_O31632 or sp_Q08432_Q08432

3. Cystathionine L-homocysteine-lyase (deaminating) (rxn00950_c0), EC 4.4.1.13, 4.4.1.6, 4.4.1.8
   H2O + Cystathionine → Pyruvate + NH3 + Homocysteine  (cytosol)
   Genes: sp_O05394_O05394 or sp_O31631_O31631 or sp_O31632_O31632 or sp_Q08432_Q08432

4. Selenocystathionine L-homocysteine-lyase (deaminating) (rxn03379_c0), EC 4.4.1.13, 4.4.1.6, 4.4.1.8
   H2O + Selenocystathionine → Pyruvate + NH3 + Selenohomocysteine  (cytosol)
   Genes: sp_O05394_O05394 or sp_O31631_O31631 or sp_O31632_O31632 or sp_Q08432_Q08432

5. S-Alkyl-L-cysteine alkylthiol-lyase (deaminating) (rxn06282_c0), EC 4.4.1.13, 4.4.1.6, 4.4.1.8
   H2O + H+ + S-Alkyl-L-cysteine → Pyruvate + NH3 + Alkyl thiol  (cytosol)
   Genes: sp_O05394_O05394 or sp_O31631_O31631 or sp_O31632_O31632 or sp_Q08432_Q08432

6. RS-CH2-CH(NH3+)COO- thiol-lyase (deaminating) (rxn06404_c0), EC 4.4.1.13, 4.4.1.6, 4.4.1.8
   H2O + H+ + S-Aryl-L-cysteine → Pyruvate + NH3 + RSH  (cytosol)
   Genes: sp_O05394_O05394 or sp_O31631_O31631 or sp_O31632_O31632 or sp_Q08432_Q08432

7. L-cystathionine L-homocysteine-lyase (deaminating; pyruvate-forming) (rxn15166_c0), EC 4.4.1.13, 4.4.1.6, 4.4.1.8
   H2O + (2R)-2-azaniumyl-4-{[(2R)-2-azaniumyl-2-carboxylatoethyl]sulfanyl}butanoate → Pyruvate + NH3 + Homocysteine  (cytosol)
   Genes: sp_O05394_O05394 or sp_O31631_O31631 or sp_O31632_O31632 or sp_Q08432_Q08432

Genes: sp_O05394_O05394, sp_O31631_O31631, sp_O31632_O31632, sp_Q08432_Q08432